One subsystem of 1262872.0 (lanl/friendlyNets), a genome-scale metabolic model of Dorea sp. CAG:105: 3 reactions and 4 genes.
The model file names no subsystems; reactions are grouped by the subsystem or pathway that their identifiers have in BiGG, VMH, KEGG or MetaCyc, so a group may be only a fragment of its pathway.

reaction | equation | compartment | EC | gene rule | PMID
rxn02527 | Butanal + NADH + H+ ⇌ n-Butanol + NAD | cytosol | 1.1.1.- | CCX76084.1 or CCX76083.1 or CCX74309.1 | -
4-Hydroxybutanoate:NAD+ oxidoreductase | 4-Hydroxybutanoate + NAD ⇌ 4-Oxobutanoate + NADH + H+ | cytosol | 1.1.1.61, 1.2.1.16 | CCX73906.1 | -
4-hydroxybutanoate:NADP+ oxidoreductase | NADP + 4-Hydroxybutanoate → NADPH + H+ + 4-Oxobutanoate | cytosol | 1.1.1.-, 1.1.1.co, 1.2.1.16 | - | -

Subsystem: Butanoate metabolism